Cardiolipin Biosynthesis CL(18:3(9Z,12Z,15Z)/20:3(8Z,11Z,14Z)/20:3(8Z,11Z,14Z)/20:4(8Z,11Z,14Z,17Z)) (SMP0086579, PW087598)

Organism: Caenorhabditis elegans
Category: Metabolite Pathway / Metabolic

Description:
Cardiolipin (CL) is an important component of the inner mitochondrial membrane where it constitutes about 20% of the total lipid composition. It is essential for the optimal function of numerous enzymes that are involved in mitochondrial energy metabolism (Wikipedia). Cardiolipin biosynthesis occurs mainly in the mitochondria, but there also exists an alternative synthesis route for CDP-diacylglycerol that takes place in the endoplasmic reticulum. This second route may supplement this pathway. All membrane-localized enzymes are coloured dark green in the image. First, dihydroxyacetone phosphate (or glycerone phosphate) from glycolysis is used by the cytosolic enzyme glycerol-3-phosphate dehydrogenase [NAD(+)] to synthesize sn-glycerol 3-phosphate. Second, the mitochondrial outer membrane enzyme glycerol-3-phosphate acyltransferase esterifies an acyl-group to the sn-1 position of sn-glycerol 3-phosphate to form 1-acyl-sn-glycerol 3-phosphate (lysophosphatidic acid or LPA). Third, the enzyme 1-acyl-sn-glycerol-3-phosphate acyltransferase converts LPA into phosphatidic acid (PA or 1,2-diacyl-sn-glycerol 3-phosphate) by esterifying an acyl-group to the sn-2 position of the glycerol backbone. PA is then transferred to the inner mitochondrial membrane to continue cardiolipin synthesis. Fourth, magnesium-dependent phosphatidate cytidylyltransferase catalyzes the conversion of PA into CDP-diacylglycerol. Fifth, CDP-diacylglycerol--glycerol-3-phosphate 3-phosphatidyltransferase synthesizes phosphatidylglycerophosphate (PGP). Sixth, phosphatidylglycerophosphatase and protein-tyrosine phosphatase dephosphorylates PGP to form phosphatidylglycerol (PG). Last, cardiolipin synthase catalyzes the synthesis of cardiolipin by transferring a phosphatidyl group from a second CDP-diacylglycerol to PG.

Proteins:
Probable glycerol-3-phosphate dehydrogenase 2 (gpdh-2, P34517); Probable cardiolipin synthase (CMP-forming) (crls-1, O01916); Uncharacterized protein (F13D11.3, Q19388); CDP-diacylglycerol--glycerol-3-phosphate 3-phosphatidyltransferase (pgs-1, Q9BL79); Phosphatidate cytidylyltransferase (cdgs-1, P53439); Putative 1-acyl-sn-glycerol-3-phosphate acyltransferase acl-1 (acl-1, Q93841); Probable glycerol-3-phosphate acyltransferase, mitochondrial (acl-6, Q22949)

Metabolites:
CDP-DG(18:3(9Z,12Z,15Z)/20:3(8Z,11Z,14Z)); CDP-DG(20:3(8Z,11Z,14Z)/20:4(8Z,11Z,14Z,17Z)); CL(18:3(9Z,12Z,15Z)/20:3(8Z,11Z,14Z)/20:3(8Z,11Z,14Z)/20:4(8Z,11Z,14Z,17Z)); Coenzyme A; Cytidine monophosphate; Cytidine triphosphate; Dihomo-gamma-Linolenoyl-CoA; Dihydroxyacetone phosphate; Glycerol 3-phosphate; Hydrogen Ion; LPA(18:3(9Z,12Z,15Z)/0:0); NAD; NADH; PA(18:3(9Z,12Z,15Z)/20:3(8Z,11Z,14Z)); PG(18:3(9Z,12Z,15Z)/20:3(8Z,11Z,14Z)); PGP(18:3(9Z,12Z,15Z)/20:3(8Z,11Z,14Z)); Phosphate; Pyrophosphate; Water; alpha-Linolenoyl-CoA

Steps:
1. NADH + Dihydroxyacetone phosphate + Hydrogen Ion => NAD + Glycerol 3-phosphate; enzyme: Glycerol-3-phosphate dehydrogenase [NAD(+)], cytoplasmic (gpdh-2)
2. alpha-Linolenoyl-CoA + Glycerol 3-phosphate => Coenzyme A + LPA(18:3(9Z,12Z,15Z)/0:0); enzyme: Probable glycerol-3-phosphate acyltransferase, mitochondrial (acl-6)
3. Dihomo-gamma-Linolenoyl-CoA + LPA(18:3(9Z,12Z,15Z)/0:0) => Coenzyme A + PA(18:3(9Z,12Z,15Z)/20:3(8Z,11Z,14Z)); enzyme: Putative 1-acyl-sn-glycerol-3-phosphate acyltransferase acl-1 (acl-1)
4. Transport: PA(18:3(9Z,12Z,15Z)/20:3(8Z,11Z,14Z)) [Mitochondrial Outer Membrane] => PA(18:3(9Z,12Z,15Z)/20:3(8Z,11Z,14Z)) [Mitochondrial Inner Membrane]
5. Cytidine triphosphate + PA(18:3(9Z,12Z,15Z)/20:3(8Z,11Z,14Z)) => CDP-DG(18:3(9Z,12Z,15Z)/20:3(8Z,11Z,14Z)) + Pyrophosphate; enzyme: Phosphatidate cytidylyltransferase (cdgs-1); EC 2.7.7.41
6. CDP-DG(18:3(9Z,12Z,15Z)/20:3(8Z,11Z,14Z)) + Glycerol 3-phosphate => Cytidine monophosphate + PGP(18:3(9Z,12Z,15Z)/20:3(8Z,11Z,14Z)); enzyme: CDP-diacylglycerol--glycerol-3-phosphate 3-phosphatidyltransferase (pgs-1); EC 2.7.8.5
7. Water + PGP(18:3(9Z,12Z,15Z)/20:3(8Z,11Z,14Z)) => PG(18:3(9Z,12Z,15Z)/20:3(8Z,11Z,14Z)) + Phosphate; enzyme: Uncharacterized protein (F13D11.3)
8. CDP-DG(20:3(8Z,11Z,14Z)/20:4(8Z,11Z,14Z,17Z)) + PG(18:3(9Z,12Z,15Z)/20:3(8Z,11Z,14Z)) => Cytidine monophosphate + CL(18:3(9Z,12Z,15Z)/20:3(8Z,11Z,14Z)/20:3(8Z,11Z,14Z)/20:4(8Z,11Z,14Z,17Z)); enzyme: Probable cardiolipin synthase (CMP-forming) (crls-1)

Linked pathways:
Glycolysis via Dihydroxyacetone phosphate

References:
PMID 22409430, PMID 28978773, PMID 26121959, PMID 7906398, PMID 9851916, PMID 24449268